Alternate Carbon Metabolism in an organism or community that the file does not name
Subsystem of SRR9220588.asm1 (Gibbons-Lab/2021_microbiome_course_data), a genome-scale metabolic model of an organism or community that the file does not name. It holds 208 reactions and 239 genes.
The model file names no subsystems; reactions are grouped by the subsystem or pathway that their identifiers have in BiGG, VMH, KEGG or MetaCyc, so a group may be only a fragment of its pathway.

- (S)-Propane-1,2-diol [extracellular space] ⇌ (S)-Propane-1,2-diol [cytosol]. S-Propane-1,2-diol facilitated transport, encoded by k141_74_29.
- H+ + L-Lactaldehyde + NADH ⇌ (S)-Propane-1,2-diol + NAD+ in the cytosol. Lacaldehyde reductase (S-propane-1,2-diol forming) (EC 1.1.1.77), encoded by k141_237_15 or k141_262_77.
- 3-Hydroxypropanal + H+ + NADPH ⇌ 1,3-Propanediol + NADP+ in the cytosol. 1,3-propanediol dehydrogenase, encoded by k141_122_23.
- 2-Dehydro-D-gluconate + H+ + NADH → D-Gluconate + NAD+ in the cytosol. 2-dehydro-D-gluconate reductase (NADH), encoded by k141_221_21.
- D-Gluconate + NAD+ ⇌ 5-Dehydro-D-gluconate + H+ + NADH in the cytosol. 5-keto-D-gluconate 5-reductase, encoded by k141_262_31 or k141_45_120.
- 5-Dehydro-D-gluconate + H+ + NADPH → D-Gluconate + NADP+ in the cytosol. 5-dehydro-D-gluconate reductase (EC 1.1.1.69), encoded by k141_45_120.
- ATP + D-Gluconate → 6-Phospho-D-gluconate + ADP + H+ in the cytosol. Gluconokinase (EC 2.7.1.12), encoded by k141_156_97 or k141_45_122.
- 6-Phospho-D-gluconate + H2O → D-Gluconate + Phosphate in the cytosol. Phosphogluconate phosphatase, encoded by k141_23_32 or k141_45_34.
- 5-Dehydro-D-gluconate + H+ + NADH ⇌ L-Idonate + NAD+ in the cytosol. L-idonate 5-dehydrogenase (EC 1.1.1.264, 1.1.1.366), no gene assigned.
- 2-Dehydro-D-gluconate + H+ + NADPH → D-Gluconate + NADP+ in the cytosol. 2-dehydro-D-gluconate reductase (NADPH) (EC 1.1.1.215), encoded by k141_221_21.
- 2-Hydroxyhepta-2-4-dienedioate + H2O → 2,4-Dihydroxyhept-2-enedioate in the cytosol. 2hh24dd hydratase, encoded by k141_237_9.
- 2,4-Dihydroxyhept-2-enedioate → Pyruvate + Succinic semialdehyde in the cytosol. 2,4-dihydroxyhept-2-ene-1,7-dioic acid aldolase (EC 4.1.2.52), encoded by k141_128_60.
- 2-Dehydro-3-deoxy-D-galactonate 6-phosphate ⇌ Glyceraldehyde 3-phosphate + Pyruvate in the cytosol. 2-dehydro-3-deoxy-6-phosphogalactonate aldolase (EC 4.1.2.21, 4.1.2.55), encoded by k141_202_16.
- Glyceraldehyde 3-phosphate + H2O → D-Glyceraldehyde + Phosphate in the cytosol. Glyceraldehyde-3-phosphate phosphatase, encoded by k141_52_35.
- D-Glyceraldehyde + H+ + NADH ⇌ Glycerol + NAD+ in the cytosol. Alcohol dehydrogenase (glycerol) (EC 1.1.1.21, 1.1.1.72), encoded by k141_122_23 or k141_142_2 or k141_145_22 or k141_210_11 or k141_210_13 or k141_237_15 or k141_266_10 or k141_270_24.
- Glycerol + NAD+ → Dihydroxyacetone + H+ + NADH in the cytosol. Glycerol dehydrogenase (EC 1.1.1.6), encoded by k141_156_168 or k141_165_28 or k141_74_51.
- Dihydroxyacetone + Phosphoenolpyruvate → Dihydroxyacetone phosphate + Pyruvate in the cytosol. Dihydroxyacetone phosphotransferase (EC 2.7.1.121), encoded by (k141_152_15 and k141_152_16) or (k141_152_15 and k141_152_16 and k141_263_14) or (k141_152_15 and k141_152_16 and k141_152_17 and k141_263_13 and k141_263_14).
- Dihydroxyacetone phosphate + H2O → Dihydroxyacetone + Phosphate in the cytosol. Alkaline phosphatase (EC 3.1.3.1, 3.1.3.2), encoded by k141_237_34 or k141_45_34.
- L-Fuculose 1-phosphate ⇌ Dihydroxyacetone phosphate + L-Lactaldehyde in the cytosol. L-fuculose 1-phosphate aldolase (EC 4.1.2.17), encoded by k141_262_76 or k141_45_80 or k141_47_6.
- Glycerol 3-phosphate + NADP+ ⇌ Dihydroxyacetone phosphate + H+ + NADPH in the cytosol. Glycerol-3-phosphate dehydrogenase (NADP) (EC 1.1.1.94), encoded by k141_274_55.
- L-Rhamnulose 1-phosphate ⇌ Dihydroxyacetone phosphate + L-Lactaldehyde in the cytosol. Rhamnulose-1-phosphate aldolase (EC 4.1.2.19), encoded by k141_74_3 or k141_74_5.
- D-Tagatose 1,6-biphosphate ⇌ Dihydroxyacetone phosphate + Glyceraldehyde 3-phosphate in the cytosol. Tagatose-bisphosphate aldolase (EC 4.1.2.40), encoded by k141_92_41 or (k141_145_13 and k141_222_2) or (k141_145_13 and k141_92_34) or (k141_222_2 and k141_222_3) or (k141_92_34 and k141_92_41).
- H2O + L-Lactaldehyde + NAD+ → 2 H+ + L-Lactate + NADH in the cytosol. Lactaldehyde dehydrogenase (EC 1.2.1.22), encoded by k141_210_13 or k141_261_51 or k141_263_43 or k141_5_9.
- H+ + L-Lactaldehyde + NADPH → (S)-Propane-1,2-diol + NADP+ in the cytosol. Lacaldehyde reductase (S-propane-1,2-diol forming), encoded by k141_271_5.
- Methylisocitrate ⇌ Pyruvate + Succinate in the cytosol. Methylisocitrate lyase (EC 4.1.3.30), encoded by k141_87_13.
- 3-Methylbutanoic acid + Succinyl-CoA ⇌ Isovaleryl-CoA + Succinate in the cytosol. 3-oxoacid CoA-transferase (Succinyl-CoA: 3-methylbutanoate), encoded by k141_64_4.
- FAD + Isovaleryl-CoA ⇌ 3-Methylbut-2-enoyl-CoA + FADH2 in the cytosol. 3-Methylbutanoyl-CoA:(acceptor) 2,3-oxidoreductase (EC 1.3.8.4, 1.3.8.7, 1.3.99.10), encoded by k141_273_72.
- Propanoyl-CoA + Succinate → Propionate (n-C3:0) + Succinyl-CoA in the cytosol. Propanoyl-CoA: succinate CoA-transferase (EC 2.8.3.1), encoded by k141_64_4.
- ATP + CoA + Propionate (n-C3:0) → ADP + Phosphate + Propanoyl-CoA in the cytosol. Acetate-CoA ligase (ADP-forming) (EC 6.2.1.13), encoded by k141_47_135.
- H2O + Oxaloacetate + Propanoyl-CoA → 2-Methylcitrate + CoA + H+ in the cytosol. 2-methylcitrate synthase (EC 2.3.3.5), encoded by k141_35_35.
- 2-Methylcitrate → Cis-2-Methylaconitate + H2O in the cytosol. 2-methylcitrate dehydratase (EC 4.2.1.79), no gene assigned.
- Cis-2-Methylaconitate + H2O ⇌ Methylisocitrate in the cytosol. 2-methylisocitrate dehydratase (EC 4.2.1.99), encoded by k141_249_19 or k141_261_22 or k141_275_23.
- NADP+ + Propanoyl-CoA ⇌ H+ + NADPH + Propenoyl-CoA in the cytosol. Propanoyl-CoA:NADP+ 2-oxidoreductase (EC 1.3.1.-, 1.3.1.84), encoded by k141_145_22.
- Phosphate + Propanoyl-CoA → CoA + Propanoyl phosphate in the cytosol. Phosphate acetyltransferase (EC 2.3.1.222, 2.3.1.8), encoded by k141_132_4 or k141_77_42.
- ADP + Propanoyl phosphate ⇌ ATP + Propionate (n-C3:0) in the cytosol. Propionate kinase (EC 2.7.2.15), encoded by k141_272_81 or k141_77_41 or k141_92_20.
- Succinyl-CoA → (S)-Methylmalonyl-CoA in the cytosol. Methylmalonyl-CoA mutase, encoded by k141_64_7.
- H+ + (S)-Methylmalonyl-CoA → CO2 + Propanoyl-CoA in the cytosol. Methylmalonyl-CoA decarboxylase (EC 4.1.1.41, 4.1.1.9), encoded by k141_64_5.
- (R)-Methylmalonyl-CoA ⇌ (S)-Methylmalonyl-CoA in the cytosol. Methylmalonyl-CoA epimerase (EC 5.1.99.1), no gene assigned.
- Succinyl-CoA → (R)-Methylmalonyl-CoA in the cytosol. Methylmalonyl-CoA mutase (EC 5.4.99.2), encoded by k141_64_7.
- ATP + Glycerol → ADP + Glycerol 3-phosphate + H+ in the cytosol. Glycerol kinase (EC 2.7.1.30), encoded by k141_262_73 or k141_45_122 or k141_74_28.
- Glycerol 3-phosphate + H2O → Glycerol + Phosphate in the cytosol. Glycerol-3-phosphatase (EC 3.1.3.2, 3.1.3.21), encoded by k141_240_29 or k141_275_76 or k141_77_38.
- 3-hydroxycinnamic acid + H+ + NADH + O2 → 2,3-dihydroxicinnamic acid + H2O + NAD+ in the cytosol. 3-hydroxycinnamate hydroxylase (EC 1.14.13.127), encoded by k141_237_6.
- 2,3-dihydroxicinnamic acid + O2 → H+ + 2-hydroxy-6-ketononatrienedioate in the cytosol. 2,3-dihydroxycinnamate 1,2-dioxygenase (EC 1.13.11.16), encoded by k141_237_7.
- H2O + 2-hydroxy-6-ketononatrienedioate → Fumarate + H+ + 2-Oxopent-4-enoate in the cytosol. 2-hydroxy-6-ketononotrienedioate hydrolase (EC 3.7.1.14), encoded by k141_237_8.
- H2O + 2-Oxopent-4-enoate → 4-Hydroxy-2-oxopentanoate in the cytosol. 2-oxopent-4-enoate hydratase (EC 4.2.1.80), encoded by k141_237_9.
- 4-Hydroxy-2-oxopentanoate → Acetaldehyde + Pyruvate in the cytosol. 4-hydroxy-2-oxopentanoate aldolase (EC 4.1.2.n4, 4.1.3.39), encoded by k141_237_11.
- Acetaldehyde + H2O + NAD+ → Acetate + 2 H+ + NADH in the cytosol. Aldehyde dehydrogenase (acetaldehyde, NAD) (EC 1.2.1.3, 1.2.1.5), encoded by k141_210_13 or k141_261_51 or k141_263_43 or k141_45_4 or k141_52_54.
- Acetaldehyde + H2O + NADP+ → Acetate + 2 H+ + NADPH in the cytosol. Aldehyde dehydrogenase (acetaldehyde, NADP) (EC 1.2.1.-, 1.2.1.4, 1.2.1.5), encoded by k141_108_15 or k141_122_17 or k141_122_23 or k141_210_13 or k141_261_51 or k141_263_43 or k141_271_5.
- 3-(3-hydroxy-phenyl)propionate + H+ + NADH + O2 → 3-(2,3-Dihydroxyphenyl)propanoate + H2O + NAD+ in the cytosol. 3-(3-hydroxy-phenyl)propionate hydroxylase (EC 1.14.13.127), encoded by k141_237_6.
- 3-(2,3-Dihydroxyphenyl)propanoate + O2 → H+ + 2-Hydroxy-6-oxonona-2,4-diene-1,9-dioate in the cytosol. 2,3-dihydroxypheylpropionate 1,2-dioxygenase (EC 1.13.11.16), encoded by k141_237_7.
- H2O + 2-Hydroxy-6-oxonona-2,4-diene-1,9-dioate → H+ + 2-Oxopent-4-enoate + Succinate in the cytosol. 2-hydroxy-6-ketonona-2,4-dienedioic acid hydrolase (EC 3.7.1.14), encoded by k141_237_8.
- 1,4-alpha-D-glucan → Maltohexaose in the cytosol. Alpha-amylase, encoded by k141_272_107.
- Maltose + Maltohexaose → D-Glucose + Maltoheptaose in the cytosol. Amylomaltase (maltohexaose) (EC 2.4.1.25), encoded by k141_156_74.
- D-Glucose ⇌ D-Fructose in the cytosol. Xylose isomerase (EC 5.3.1.5), encoded by k141_221_35.
- ATP + D-Fructose → ADP + D-Fructose 6-phosphate + H+ in the cytosol. Hexokinase (D-fructose:ATP) (EC 2.7.1.1, 2.7.1.4), encoded by k141_145_17 or k141_237_45 or k141_279_6 or k141_52_80.
- Allulose 6-phosphate ⇌ D-Fructose 6-phosphate in the cytosol. Allulose 6-phosphate epimerase (EC 5.1.3.-), encoded by k141_47_116.
- D-Fructose 6-phosphate + H2O → D-Fructose + Phosphate in the cytosol. D-fructose 6-phosphate phosphatase, encoded by k141_202_12 or k141_275_76 or k141_45_34 or k141_77_38 or k141_78_58.
- D-Mannitol 1-phosphate + NAD+ ⇌ D-Fructose 6-phosphate + H+ + NADH in the cytosol. Mannitol-1-phosphate 5-dehydrogenase (EC 1.1.1.17), encoded by k141_210_4.
- D-Mannose 6-phosphate ⇌ D-Fructose 6-phosphate in the cytosol. Mannose-6-phosphate isomerase (EC 5.3.1.8), encoded by k141_155_43 or k141_184_2.
- NAD+ + D-Sorbitol 6-phosphate ⇌ D-Fructose 6-phosphate + H+ + NADH in the cytosol. Sorbitol-6-phosphate dehydrogenase (EC 1.1.1.140), encoded by k141_45_44.
- H2O + Maltoheptaose → D-Glucose + Maltohexaose in the cytosol. Maltodextrin glucosidase (maltoheptaose) (EC 3.2.1.20), encoded by k141_207_12 or k141_242_13 or k141_275_72.
- H2O + Maltohexaose → D-Glucose + Maltopentaose in the cytosol. Maltodextrin glucosidase (maltohexaose) (EC 3.2.1.20), encoded by k141_207_12 or k141_242_13 or k141_275_72.
- Maltose + Maltopentaose → D-Glucose + Maltohexaose in the cytosol. Amylomaltase (maltopentaose) (EC 2.4.1.25), encoded by k141_156_74.
- Maltohexaose + Phosphate ⇌ D-Glucose 1-phosphate + Maltopentaose in the cytosol. Maltodextrin phosphorylase (maltohexaose) (EC 2.4.1.1), encoded by k141_156_75.
- Maltopentaose + Phosphate ⇌ D-Glucose 1-phosphate + Maltotetraose in the cytosol. Maltodextrin phosphorylase (maltopentaose) (EC 2.4.1.1), encoded by k141_156_75.
- Maltoheptaose + Phosphate ⇌ D-Glucose 1-phosphate + Maltohexaose in the cytosol. Maltodextrin phosphorylase (maltoheptaose) (EC 2.4.1.1), encoded by k141_156_75.
- D-Glucose 1-phosphate ⇌ D-Glucose 6-phosphate in the cytosol. Phosphoglucomutase (EC 5.4.2.2, 5.4.2.5, 5.4.2.8), encoded by k141_155_44 or k141_156_169 or k141_240_42 or k141_261_63 or k141_274_51 or k141_45_34 or k141_49_47.
- D-Glucose 6-phosphate + UDPglucose → H+ + Alpha,alpha'-Trehalose 6-phosphate + UDP in the cytosol. Alpha,alpha-trehalose-phosphate synthase (UDP-forming) (EC 2.4.1.15), encoded by k141_272_80.
- H2O + Alpha,alpha'-Trehalose 6-phosphate → D-Glucose 6-phosphate + D-Glucose in the cytosol. Trehalose-6-phosphate hydrolase (EC 3.2.1.122, 3.2.1.93), encoded by k141_207_12.
- H2O + Alpha,alpha'-Trehalose 6-phosphate → Phosphate + Trehalose in the cytosol. Trehalose-phosphatase (EC 3.1.3.12), encoded by k141_261_62 or k141_272_80 or k141_272_81 or k141_92_20.
- Trehalose ⇌ Maltose in the cytosol. Maltose trehalose isomerase (EC 5.4.99.16), encoded by k141_207_12 or k141_210_34.
- Maltose + Maltotriose → D-Glucose + Maltotetraose in the cytosol. Amylomaltase (maltotriose) (EC 2.4.1.25), encoded by k141_156_74.
- Maltose + Maltotetraose → D-Glucose + Maltopentaose in the cytosol. Amylomaltase (maltotetraose) (EC 2.4.1.25), encoded by k141_156_74.
- H2O + Maltopentaose → D-Glucose + Maltotetraose in the cytosol. Maltodextrin glucosidase (maltopentaose) (EC 3.2.1.20, 3.2.1.74), encoded by k141_207_12 or k141_242_13 or k141_275_72.
- H2O + Maltotetraose → D-Glucose + Maltotriose in the cytosol. Maltodextrin glucosidase (maltotetraose), encoded by k141_207_12 or k141_242_13 or k141_275_72.
- H2O + Maltotriose → D-Glucose + Maltose in the cytosol. Maltodextrin glucosidase (maltotriose) (EC 3.2.1.20), encoded by k141_207_12 or k141_242_13 or k141_275_72.
- H2O + Trehalose → 2 D-Glucose in the cytosol. Alpha,alpha-trehalase (EC 3.2.1.28), encoded by k141_152_18 or k141_226_3.
- Phosphate + Trehalose → D-Glucose 1-phosphate + D-Glucose in the cytosol. TREP, encoded by k141_261_62.
- Alpha-D-Galactose 1-phosphate + UDPglucose ⇌ D-Glucose 1-phosphate + UDPgalactose in the cytosol. UDPglucose--hexose-1-phosphate uridylyltransferase (EC 2.7.7.12), encoded by k141_275_9.
- UDPglucose ⇌ UDPgalactose in the cytosol. UDPglucose 4-epimerase (EC 5.1.3.2), encoded by k141_155_51 or k141_274_45 or k141_275_10.
- 1,4-alpha-D-glucan → Maltohexaose in the periplasm. Alpha-amylase (periplasm), encoded by k141_210_34.
- Arbutin 6-phosphate + H2O → D-Glucose 6-phosphate + Hydroquinone in the cytosol. Arbutin 6-phosphate glucohydrolase (EC 3.2.1.86), encoded by k141_115_24 or k141_45_55 or k141_52_42 or k141_64_24 or (k141_52_42 and k141_64_24).
- N-acetylmuramate 6-phosphate + H2O → N-Acetyl-D-glucosamine 6-phosphate + D-Lactate in the cytosol. N-acetylmuramate 6-phosphate hydrolase (EC 4.2.1.126), encoded by k141_263_25.
- N-Acetyl-D-glucosamine 6-phosphate + H2O → Acetate + D-Glucosamine 6-phosphate in the cytosol. N-acetylglucosamine-6-phosphate deacetylase (EC 3.5.1.25), encoded by k141_240_31 or k141_92_39.
- D-Glucosamine 6-phosphate + H2O → D-Fructose 6-phosphate + Ammonium in the cytosol. Glucosamine-6-phosphate deaminase (EC 3.5.99.6), encoded by k141_240_32 or k141_49_76.
- N-Acetyl-D-mannosamine 6-phosphate ⇌ N-Acetyl-D-glucosamine 6-phosphate in the cytosol. N-acetylmannosamine 6-phosphate epimerase (EC 5.1.3.9), encoded by k141_49_5.
- N-Acetylneuraminate → N-Acetyl-D-mannosamine + Pyruvate in the cytosol. N-Acetylneuraminate lyase (EC 4.1.3.3), encoded by k141_49_3.
- N-Acetyl-D-mannosamine + ATP → N-Acetyl-D-mannosamine 6-phosphate + ADP + H+ in the cytosol. N-acetyl-D-mannosamine kinase (EC 2.7.1.60), encoded by k141_49_6.
- Adenosine + H2O → Adenine + D-Ribose in the cytosol. Adenosine hydrolase (EC 3.2.2.1, 3.2.2.7, 3.2.2.8), encoded by k141_199_30 or k141_240_15 or k141_273_81.
- ATP + D-Ribose → ADP + H+ + Alpha-D-Ribose 5-phosphate in the cytosol. Ribokinase (EC 2.7.1.15), encoded by k141_219_26 or k141_75_6.
- Alpha-D-Ribose 1-phosphate ⇌ Alpha-D-Ribose 5-phosphate in the cytosol. Phosphopentomutase (EC 5.4.2.2, 5.4.2.7), encoded by k141_119_29 or k141_155_44 or k141_156_37 or k141_49_47.
- H2O + Alpha-D-Ribose 5-phosphate → Phosphate + D-Ribose in the cytosol. Ribose 5-phosphate phosphatase, encoded by k141_202_12 or k141_240_29 or k141_275_76 or k141_45_34 or k141_77_38.
- Butanol + NAD+ ⇌ Butanal + H+ + NADH in the cytosol. Alcohol dehydrogenase (butanol) (EC 1.1.1.-), encoded by k141_142_2 or k141_210_11.
- Butanal + H2O + NAD+ → Butyrate (n-C4:0) + 2 H+ + NADH in the cytosol. Aldehyde dehydrogenase (butanal, NAD), encoded by k141_261_51.
- Acetyl-CoA + Butyrate (n-C4:0) → Acetate + Butanoyl-CoA in the cytosol. Acetyl-CoA:butyrate-CoA transferase (EC 2.8.3.8), encoded by k141_128_31 and k141_128_32.
- H2O + NAD+ + Phenylacetaldehyde ⇌ 2 H+ + NADH + Phenylacetic acid in the cytosol. Aldehyde dehydrogenase (phenylacetaldehyde, NAD) (EC 1.2.1.39, 1.2.1.5), encoded by k141_210_13 or k141_261_51 or k141_263_43 or k141_5_33.
- H2O + NADP+ + Propanal → 2 H+ + NADPH + Propionate (n-C3:0) in the cytosol. Aldehyde dehydrogenase (propanal, NADP), encoded by k141_122_23 or k141_210_13 or k141_271_5.
- D-Allose + ATP → ADP + D-Allose 6-phosphate + H+ in the cytosol. Allose kinase (EC 2.7.1.55), encoded by k141_47_117.
- D-Allose 6-phosphate ⇌ Allulose 6-phosphate in the cytosol. Allose 6-phosphate isomerase (EC 5.3.1.6), encoded by k141_47_110.
- Allantoate + 2 H2O + 2 H+ → CO2 + 2 Ammonium + (-)-Ureidoglycolate in the cytosol. Allantoate amidohydrolase (EC 3.5.3.9), encoded by k141_55_17 or k141_55_18.
- D-Altronate → 2-Dehydro-3-deoxy-D-gluconate + H2O in the cytosol. Altronate hydrolase (EC 4.2.1.7), encoded by k141_235_7.
- 2-Dehydro-3-deoxy-D-gluconate + ATP → 2-Dehydro-3-deoxy-D-gluconate 6-phosphate + ADP + H+ in the cytosol. 2-dehydro-3-deoxygluconokinase (EC 2.7.1.178, 2.7.1.45), encoded by k141_229_3 or k141_279_6 or k141_75_6.
- D Arabinose ⇌ D-Ribulose in the cytosol. L-fucose isomerase (EC 5.3.1.3), encoded by k141_262_74.
- L-Arabinose ⇌ L-Ribulose in the cytosol. L-arabinose isomerase (EC 5.3.1.4, 5.3.1.5), encoded by k141_273_49.
- ATP + L-Ribulose → ADP + H+ + L-Ribulose 5-phosphate in the cytosol. L-ribulokinase (L-ribulose) (EC 2.7.1.16), encoded by k141_262_73 or k141_273_48.
- L-Ribulose 5-phosphate ⇌ D-Xylulose 5-phosphate in the cytosol. L-ribulose-phosphate 4-epimerase (EC 5.1.3.4), encoded by k141_156_43 or k141_210_22 or k141_273_50 or k141_47_6.
- L-ascorbate-6-phosphate + H2O → 3-keto-L-gulonate-6-phosphate + H+ in the cytosol. L-ascorbate 6-phosphate lactonase (EC 3.1.1.-), encoded by k141_47_12.
- 3-keto-L-gulonate-6-phosphate + H+ → CO2 + L-Xylulose 5-phosphate in the cytosol. 3-keto-L-gulonate 6-phosphate decarboxylase (EC 4.1.1.85), encoded by k141_210_24 or k141_47_8.
- L-Xylulose 5-phosphate → L-Ribulose 5-phosphate in the cytosol. L-xylulose 5-phosphate 3-epimerase (EC 5.-.-.-, 5.1.3.22), encoded by k141_210_23 or k141_47_7.
- 6-Phospho-beta-D-glucosyl-(1,4)-D-glucose + H2O → D-Glucose 6-phosphate + D-Glucose in the cytosol. 6-phospho-beta-glucosidase, encoded by k141_115_24 or k141_45_55 or k141_52_42 or k141_64_24.
- Cyclic diguanosine monophosphate + H2O → 5-Phosphoguanylyl(3->5)guanosine + H+ in the cytosol. 3,5-cyclic-nucleotide phosphodiesterase, encoded by k141_128_30 or k141_132_46 or k141_155_11 or k141_203_13 or k141_261_32 or k141_266_21 or k141_279_5 or k141_279_9 or k141_52_138.
- Trans-Cinnamate + H+ + NADH + O2 → Cis-3-(3-carboxyethenyl)-3,5-cyclohexadiene-1,2-diol + NAD+ in the cytosol. Cinnamate dioxygenase (EC 1.14.12.19), encoded by k141_270_17 and k141_270_18 and k141_270_19 and k141_270_21.
- Cis-3-(3-carboxyethenyl)-3,5-cyclohexadiene-1,2-diol + NAD+ → 2,3-dihydroxicinnamic acid + H+ + NADH in the cytosol. 2,3-dihydroxycinnamate dehydrogenase (EC 1.3.1.87), encoded by k141_270_20.
- Cytidine + H2O → Cytosine + D-Ribose in the cytosol. Cytidine hydrolase (EC 3.2.2.3, 3.2.2.8), encoded by k141_199_30 or k141_240_15 or k141_273_81.
- 2,3-diaminopropionate + H2O + H+ → 2 Ammonium + Pyruvate in the cytosol. 2,3-diaminopropionate amonnia lyase (EC 4.3.1.15), no gene assigned.
- Diacetylchitobiose-6-phosphate + H2O → N-Acetyl-D-glucosamine 6-phosphate + N-Acetyl-D-glucosamine in the cytosol. Diacetylchitobiose-6-phosphate hydrolase, encoded by k141_52_42.
- 2,5-diketo-D-gluconate + H+ + NADPH → 2-Dehydro-L-gulonate + NADP+ in the cytosol. 2,5-diketo-D-gluconate reductase, encoded by k141_122_24 or k141_227_91.
- 2-Dehydro-L-gulonate + H+ + NADH → D-Gluconate + NAD+ in the cytosol. 2-Dehydro-L-gulonate reductase to gluconate (NADH), encoded by k141_221_21.
- 2-Dehydro-L-gulonate + H+ + NADPH → D-Gluconate + NADP+ in the cytosol. 2-Dehydro-L-gulonate reductase to gluconate (NADPH), encoded by k141_221_21.
- 2-Dehydro-L-gulonate + H+ + NADH → L-Idonate + NAD+ in the cytosol. 2-dehydro-L-gulonate reductase (NADH), encoded by k141_221_21.
- 2-Dehydro-L-gulonate + H+ + NADPH → L-Idonate + NADP+ in the cytosol. 2-dehydro-L-gulonate reductase (NADPH), encoded by k141_221_21.
- 2,5-diketo-D-gluconate + H+ + NADH → 5-Dehydro-D-gluconate + NAD+ in the cytosol. 2,5-diketo-D-gluconate reductase (NADH), encoded by k141_221_21.
- 2,5-diketo-D-gluconate + H+ + NADPH → 5-Dehydro-D-gluconate + NADP+ in the cytosol. 2,5-diketo-D-gluconate reductase (NADPH) (EC 1.1.1.215), encoded by k141_221_21.
- ATP + Deoxyribose → 2-Deoxy-D-ribose 5-phosphate + ADP + H+ in the cytosol. Deoxyribokinase (EC 2.7.1.15), encoded by k141_219_26 or k141_75_6.
- 2-Deoxy-D-ribose 5-phosphate → Acetaldehyde + Glyceraldehyde 3-phosphate in the cytosol. Deoxyribose-phosphate aldolase (EC 4.1.2.4), encoded by k141_119_31.
- 2-Deoxy-D-ribose 1-phosphate ⇌ 2-Deoxy-D-ribose 5-phosphate in the cytosol. Phosphopentomutase 2 (deoxyribose) (EC 5.4.2.7), encoded by k141_119_29.
- D-tartrate → H2O + Oxaloacetate in the cytosol. D(-)-tartrate dehydratase (EC 4.2.1.81), encoded by k141_184_1 or k141_45_112 or k141_47_79.
- D-Fructose 1-phosphate + H2O → D-Fructose + Phosphate in the cytosol. D-fructose 1-phosphate phosphatase, encoded by k141_202_12 or k141_275_76 or k141_45_34 or k141_77_38.
- L-Fucose ⇌ L-fuculose in the cytosol. L-fucose isomerase (EC 5.3.1.3), encoded by k141_262_74.
- ATP + L-fuculose → ADP + L-Fuculose 1-phosphate + H+ in the cytosol. L-fuculokinase (EC 2.7.1.51), encoded by k141_262_73.
- H2O + Sucrose 6-phosphate → D-Fructose + D-Glucose 6-phosphate in the cytosol. Beta-fructofuranosidase (EC 3.2.1.26), no gene assigned.
- ATP + D-Fructose 1-phosphate → ADP + D-Fructose 1,6-bisphosphate + H+ in the cytosol. Fructose-1-phosphate kinase (EC 2.7.1.56), encoded by k141_203_22.
- Glycerol 2-phosphate + H2O → Glycerol + Phosphate in the cytosol. Glycerol-2-phosphate phosphatase (EC 3.1.3.19), encoded by k141_270_12.
- Glycerol 2-phosphate + H2O → Glycerol + Phosphate in the periplasm. Glycerol 2-phosphate phosphatase (periplasmic) (EC 3.1.3.19), encoded by k141_237_34 or k141_62_17.
- D-Galactarate → 5-Dehydro-4-deoxy-D-glucarate + H2O in the cytosol. Galactarate dehydratase (EC 4.2.1.42), encoded by k141_74_66 or k141_92_30.
- 5-Dehydro-4-deoxy-D-glucarate → 2-Hydroxy-3-oxopropanoate + Pyruvate in the cytosol. 5-dehydro-4-deoxyglucarate aldolase (EC 4.1.2.20), encoded by k141_92_28.
- Hydroxypyruvate ⇌ 2-Hydroxy-3-oxopropanoate in the cytosol. Hydroxypyruvate isomerase (EC 5.3.1.22), encoded by k141_108_6 or k141_45_81.
- 2-Hydroxy-3-oxopropanoate + H+ + NADH ⇌ (R)-Glycerate + NAD+ in the cytosol. Tartronate semialdehyde reductase (EC 1.1.1.60), encoded by k141_108_5 or k141_92_27.
- L-Galactonate + NAD+ → H+ + NADH + D-Tagaturonate in the cytosol. L-galactonate oxidoreductase (EC 1.1.1.), encoded by k141_119_54.
- D-Galacturonate ⇌ D-Tagaturonate in the cytosol. Glucuronate isomerase (D-galacturonate) (EC 5.3.1.12), encoded by k141_235_6.
- D-Altronate + NAD+ ⇌ H+ + NADH + D-Tagaturonate in the cytosol. Tagaturonate reductase (EC 1.1.1.58), encoded by k141_115_12.
- D-Galactonate → 2-Dehydro-3-deoxy-D-galactonate + H2O in the cytosol. Galactonate dehydratase (EC 4.2.1.140, 4.2.1.6), encoded by k141_202_17.
- 2-Dehydro-3-deoxy-D-galactonate + ATP → 2-Dehydro-3-deoxy-D-galactonate 6-phosphate + ADP + H+ in the cytosol. 2-dehydro-3-deoxygalactonokinase (EC 2.7.1.178, 2.7.1.58), encoded by k141_202_15.
- Beta D-Galactose → D-Galactose in the periplasm. Aldose-1-epimerase (EC 5.1.3.3), encoded by k141_275_7.
- H2O + Melibiose → D-Galactose + D-Glucose in the cytosol. A-galactosidase (melibiose) (EC 3.2.1.22), encoded by k141_242_13 or k141_275_72 or k141_47_81.
- ATP + D-Galactose ⇌ ADP + Alpha-D-Galactose 1-phosphate + H+ in the cytosol. Galactokinase (EC 2.7.1.6), encoded by k141_155_47 or k141_275_8.
- D-Glucarate → 5-Dehydro-4-deoxy-D-glucarate + H2O in the cytosol. Glucarate dehydratase (EC 4.2.1.40), encoded by k141_262_88 or k141_262_89.
- Galactitol 1-phosphate + NAD+ ⇌ H+ + NADH + D-Tagatose 6-phosphate in the cytosol. Galactitol-1-phosphate dehydrogenase (EC 1.1.1.251), encoded by k141_103_32 or k141_155_3 or k141_274_47 or k141_62_22.
- ATP + D-Tagatose 6-phosphate → ADP + H+ + D-Tagatose 1,6-biphosphate in the cytosol. Phosphofructokinase (EC 2.7.1.11, 2.7.1.144, 2.7.1.56), encoded by k141_222_2 or k141_52_31 or k141_74_18.
- Glycolate + Ubiquinone-8 → Glyoxylate + Ubiquinol-8 in the cytosol. Glycolate oxidase, encoded by k141_36_46 or (k141_36_44 and k141_36_45 and k141_36_46).
- Glycolate + Menaquinone 8 → Glyoxylate + Menaquinol 8 in the cytosol. Glycolate oxidase, encoded by k141_36_46 or (k141_36_44 and k141_36_45 and k141_36_46).
- 2-Demethylmenaquinone 8 + Glycolate → 2-Demethylmenaquinol 8 + Glyoxylate in the cytosol. Glycolate oxidase, encoded by k141_36_46 or (k141_36_44 and k141_36_45 and k141_36_46).
- 3-Phosphohydroxypyruvate + H2O → Hydroxypyruvate + Phosphate in the cytosol. 3-phosphohydroxypyruvate phosphatase, encoded by k141_52_120.
- H+ + Hydroxypyruvate + NADH → (R)-Glycerate + NAD+ in the cytosol. Hydroxypyruvate reductase (NADH) (EC 1.1.1.26, 1.1.1.29, 1.1.1.81), encoded by k141_197_111 or k141_221_21 or k141_230_4 or k141_262_62 or k141_64_14.
- H+ + Hydroxypyruvate + NADPH → (R)-Glycerate + NADP+ in the cytosol. Hydroxypyruvate reductase (NADPH) (EC 1.1.1.79, 1.1.1.81), encoded by k141_197_111 or k141_221_21 or k141_64_14.
- Myo-Inositol + O2 ⇌ D-Glucuronate + H2O + H+ in the cytosol. Myo-Inositol:oxygen oxidoreductase (EC 1.13.99.1), encoded by k141_156_154.
- D-Glucuronate ⇌ D-Fructuronate in the cytosol. Glucuronate isomerase (D-glucuronate) (EC 5.3.1.12), encoded by k141_235_6.
- D-Mannonate + NAD+ ⇌ D-Fructuronate + H+ + NADH in the cytosol. Mannonate oxidoreductase (EC 1.1.1.57), encoded by k141_115_39 or k141_238_13.
- H2O + Lactose → D-Galactose + D-Glucose in the cytosol. B-galactosidase (EC 3.2.1.108, 3.2.1.23), encoded by k141_237_3 or k141_43_3 or k141_73_17.
- H2O + Lactose → D-Galactose + D-Glucose in the periplasm. B-galactosidase (EC 3.2.1.108, 3.2.1.23), encoded by k141_73_17.
- L-Lyxose → L-Xylulose in the cytosol. Lyxose isomerase (EC 5.3.1.-), encoded by k141_74_4.
- ATP + L-Xylulose → ADP + H+ + L-Xylulose 5-phosphate in the cytosol. L-xylulokinase (EC 2.7.1.53), encoded by k141_210_25 or k141_273_48.
- D-Malate + NAD+ → CO2 + NADH + Pyruvate in the cytosol. Malate decarboxylating oxidoreductase (decarboxylating) (EC 1.1.1.83), encoded by k141_52_107.
- H2O + 2(alpha-D-Mannosyl-6-phosphate)-D-glycerate → (R)-Glycerate + D-Mannose 6-phosphate in the cytosol. 2-O-alpha-mannosyl-6-phosphate-D-glycerate hydrolase (EC 3.2.1.170), no gene assigned.
- H2O + D-Mannose 6-phosphate → D-Mannose + Phosphate in the cytosol. Mannose 6-phosphate phosphatase, encoded by k141_202_12 or k141_275_76 or k141_52_35 or k141_78_58.
- ATP + D-Mannose → ADP + H+ + D-Mannose 6-phosphate in the cytosol. Hexokinase (D-mannose:ATP) (EC 2.7.1.1, 2.7.1.7), encoded by k141_197_25 or k141_237_45.
- D-Mannose 1-phosphate ⇌ D-Mannose 6-phosphate in the cytosol. Phosphomannomutase (EC 5.4.2.8), encoded by k141_155_44 or k141_49_47.
- H2O + 1-O-methyl-Beta-D-glucuronate → D-Glucuronate + Methanol in the cytosol. 1-O-Methyl-Beta-D-glucuronidase, encoded by k141_208_81.
- Methanol + NAD+ ⇌ Formaldehyde + H+ + NADH in the cytosol. Alcohol dehydrogenase (methanol) (EC 1.1.1.244), encoded by k141_210_11 or k141_237_15 or k141_52_40.
- D-Mannonate → 2-Dehydro-3-deoxy-D-gluconate + H2O in the cytosol. D-mannonate hydrolyase (EC 4.2.1.8), encoded by k141_238_12.
- 2-Oxobutanoate + CoA → Formate + Propanoyl-CoA in the cytosol. 2-Oxobutanoate formate lyase (EC 2.3.1.54), encoded by k141_270_60 or k141_48_6 or k141_74_56 or (k141_275_78 and k141_74_56) or (k141_48_6 and k141_48_7) or (k141_48_7 and k141_92_19) or (k141_270_60 and k141_48_6 and k141_48_7).
- Formyl-CoA(4-) + Oxalate ⇌ Formate + Oxalyl-CoA in the cytosol. Formyl-CoA Transferase (EC 2.8.3.16), encoded by k141_148_2.
- H+ + Oxalyl-CoA → CO2 + Formyl-CoA(4-) in the cytosol. Oxalyl-CoA decarboxylase (EC 4.1.1.8), encoded by k141_148_3.
- H+ + NADPH + O2 + Phenylacetyl-CoA → H2O + NADP+ + Ring 1,2-epoxyphenylacetyl-CoA in the cytosol. Ring 1,2-phenylacetyl-CoA epoxidase (NADPH), encoded by k141_275_129.
- Ring 1,2-epoxyphenylacetyl-CoA ⇌ 2-oxepin-2(3H)-ylideneacetyl-CoA in the cytosol. Ring 1,2-epoxyphenylacetyl-CoA isomerase (oxepin-CoA forming), encoded by k141_77_10.
- 2-oxepin-2(3H)-ylideneacetyl-CoA + 2 H2O + NADP+ → 3-oxo-5,6-dehydrosuberyl-CoA + 2 H+ + NADPH in the cytosol. Oxepin-CoA hydrolase/ 3-oxo-5,6-dehydrosuberyl-CoA semialdehyde dehydrogenase (NADP+), no gene assigned.
- 3-oxo-5,6-dehydrosuberyl-CoA + CoA → 2,3-dehydroadipyl-CoA + Acetyl-CoA in the cytosol. 3-oxo-5,6-dehydrosuberyl-CoA thiolase (EC 2.3.1.223), encoded by k141_78_90 or (k141_77_10 and k141_78_90).
- 2,3-dehydroadipyl-CoA + H2O ⇌ (3S)-3-Hydroxyadipyl-CoA in the cytosol. 2,3-dehydroadipyl-CoA hydratase (EC 4.2.1.17), encoded by k141_273_75 or k141_77_89 or k141_78_91.
- Acetoacetate + Acetyl-CoA → Acetoacetyl-CoA + Acetate in the cytosol. Acetyl-CoA:acetoacetyl-CoA transferase (EC 2.8.3.8, 2.8.3.9), encoded by k141_208_2 or (k141_128_31 and k141_128_32).
- Acetyl-CoA + Hexanoate (n-C6:0) → Acetate + Hexanoyl-CoA (n-C6:0CoA) in the cytosol. Acetyl-CoA:hexanoate-CoA transferase (EC 2.8.3.8), encoded by k141_128_31 and k141_128_32.
- 6 H2O + Myo-Inositol hexakisphosphate → Myo-Inositol + 6 Phosphate in the periplasm. Phytase (periplasm), encoded by k141_197_145.
- H+ + D-Lactaldehyde + NADPH → (R)-Propane-1,2-diol + NADP+ in the cytosol. Propane-1,2-diol:NADP+ 1-oxidoreductase (EC 1.1.1), encoded by k141_122_24 or k141_271_5.
- H+ + NADH + O2 + Phenylpropanoate → Cis-3-(3-carboxyethyl)-3,5-cyclohexadiene-1,2-diol + NAD+ in the cytosol. Phenylpropanoate Dioxygenase (EC 1.14.12.19), encoded by k141_270_17 and k141_270_18 and k141_270_19 and k141_270_21.
- Cis-3-(3-carboxyethyl)-3,5-cyclohexadiene-1,2-diol + NAD+ → 3-(2,3-Dihydroxyphenyl)propanoate + H+ + NADH in the cytosol. 2,3-dihydroxyphenylpropionate dehydrogenase (EC 1.3.1.87), encoded by k141_270_20.
- H2O + Alpha-D-Ribose 5-phosphate → Phosphate + D-Ribose in the periplasm. Ribose 5-phosphate phosphatase, encoded by k141_237_34 or k141_62_17.
- L-Rhamnose ⇌ L-Rhamnulose in the cytosol. L-rhamnose isomerase (EC 5.3.1.14), encoded by k141_74_4.
- ATP + L-Rhamnulose → ADP + H+ + L-Rhamnulose 1-phosphate in the cytosol. Rhamnulokinase (EC 2.7.1.5), encoded by k141_74_5.
- H2O + D-Ribulose 5-phosphate → Phosphate + D-Ribulose in the cytosol. Ribulose-5-Phosphate Phosphatase, encoded by k141_77_38.
- H2O + Sucrose → D-Fructose + D-Glucose in the cytosol. Sucrose hydrolyzing enzyme (EC 2.4.1.10, 2.4.1.4, 2.4.1.9, 3.2.1.10, 3.2.1.20, 3.2.1.26, 3.2.1.48), encoded by k141_207_12.
- ATP + D-Tagatose-1-phosphate → ADP + 3 H+ + D-Tagatose 1,6-biphosphate in the cytosol. D Tagatose 1 phosphate kinase, encoded by k141_52_31.
- L-tartrate → H2O + Oxaloacetate in the cytosol. L(+)-tartrate dehydratase (EC 4.2.1.32), encoded by k141_43_17 and k141_43_18.
- 2-Oxoglutarate + O2 + Taurine → Aminoacetaldehyde + CO2 + H+ + Sulfite + Succinate in the cytosol. Taurine dioxygenase (EC 1.14.11.17), encoded by k141_237_23.
- H2O + Trehalose → 2 D-Glucose in the periplasm. Alpha,alpha-trehalase (periplasm) (EC 3.2.1.28), encoded by k141_152_18.
- H2O + UDP-N-acetyl-D-galactosamine → N-Acetyl-D-galactosamine 1-phosphate + 2 H+ + UMP in the periplasm. UDP-N-acetyl-D-galactosamine pyrophosphohydrolase (periplasm) (EC 3.6.1.45), encoded by k141_215_3.
- N-Acetyl-D-galactosamine 1-phosphate + H2O → N-Acetyl-D-galactosamine + Phosphate in the periplasm. N-acetyl-D-galactosamine 1-phosphatase (periplasm) (EC 3.1.3.10), no gene assigned.
- H2O + UDP-N-acetyl-D-glucosamine → N-Acetyl-D-glucosamine 1-phosphate + 2 H+ + UMP in the periplasm. UDP-N-acetyl-D-glucosamine pyrophosphohydrolase (periplasm) (EC 3.6.1.45), encoded by k141_215_3.
- H2O + UDPgalactose → Alpha-D-Galactose 1-phosphate + 2 H+ + UMP in the periplasm. UDPgalactose pyrophosphohydrolase (EC 3.6.1.45), encoded by k141_215_3.
- Alpha-D-Galactose 1-phosphate + H2O → D-Galactose + Phosphate in the periplasm. D-galactose 1-phosphatase (EC 3.1.3.94), encoded by k141_197_132.
- H2O + UDPglucose → D-Glucose 1-phosphate + 2 H+ + UMP in the periplasm. UDPglucose pyrophosphohydrolase (EC 3.6.1.45, 3.6.1.8, 3.6.1.9), encoded by k141_215_3.
- H2O + UDP-D-glucuronate → D-Glucuronate 1-phosphate + 2 H+ + UMP in the periplasm. UDP-D-glucuronate pyrophosphohydrolase (periplasm), encoded by k141_215_3.
- H2O + Uridine → D-Ribose + Uracil in the cytosol. Uridine hydrolase (EC 3.2.2.3), encoded by k141_199_30 or k141_240_15 or k141_273_81.
- FAD + Pentanoyl-CoA ⇌ FADH2 + Pent-2-enoyl-CoA in the cytosol. Acyl-CoA dehydrogenase (pentanoyl-CoA), encoded by k141_227_80 or k141_273_72.
- D-Xylose ⇌ D-Xylulose in the cytosol. Xylose isomerase (EC 5.3.1.5), encoded by k141_221_35.
- ATP + D-Xylulose → ADP + H+ + D-Xylulose 5-phosphate in the cytosol. Xylulokinase (EC 2.7.1.17), encoded by k141_221_34 or k141_273_48.
- Gamma-glutamyl-gamma-butyraldehyde + H2O + NADP+ ⇌ Gamma-glutamyl-gamma aminobutyric acid + 2 H+ + NADPH in the cytosol. Gamma-glutamyl-gamma aminobutyric acid dehydrogenase (EC 1.2.1.-), encoded by k141_261_51.
- Gamma-glutamyl-gamma aminobutyric acid + H2O → 4-Aminobutanoate + L-Glutamate in the cytosol. Gamma-glutamyl-gamma-aminobutyric acid hydrolase (EC 3.5.1.94), encoded by k141_261_49.
- ATP + L-Glutamate + Putrescine → ADP + Gamma-glutamyl-putrescine + H+ + Phosphate in the cytosol. Gamma glutamyl putrescine synthase (EC 6.3.1.11), encoded by k141_261_48.
- Gamma-glutamyl-putrescine + H2O + O2 → Gamma-glutamyl-gamma-butyraldehyde + Hydrogen peroxide + Ammonium in the cytosol. Gamma glutamyl putrescine oxidase, encoded by k141_261_52.

Genes: k141_74_29, k141_122_23, k141_221_21, k141_237_9, k141_237_6, k141_45_120, k141_262_31, k141_272_107, k141_210_34, k141_115_24, k141_45_55, k141_52_42, k141_64_24, k141_208_2, k141_128_31, k141_128_32, k141_47_135, k141_263_25, k141_49_3, k141_199_30, k141_240_15, k141_273_81, k141_240_31, k141_92_39, k141_210_11, k141_237_15, k141_52_40, k141_142_2, k141_145_22, k141_210_13, k141_266_10, k141_270_24, k141_261_51, k141_263_43, k141_5_33, k141_45_4, k141_52_54, k141_108_15, k141_122_17, k141_271_5, k141_237_34, k141_45_34, k141_47_117, k141_47_110, k141_55_17, k141_55_18, k141_47_116, k141_235_7, k141_156_74, k141_49_5, k141_49_6, k141_262_74, k141_273_49, k141_47_12, k141_128_30, k141_132_46, k141_155_11, k141_203_13, k141_261_32, k141_266_21, k141_279_5, k141_279_9, k141_52_138, k141_270_17, k141_270_18, k141_270_19, k141_270_21, k141_202_15, k141_229_3, k141_279_6, k141_75_6, k141_202_16, k141_273_75, k141_77_89, k141_78_91, k141_152_15, k141_152_16, k141_263_14, k141_152_17, k141_263_13, k141_270_20, k141_237_7, k141_128_60, k141_122_24, k141_227_91, k141_219_26, k141_119_31, k141_184_1, k141_45_112, k141_47_79, k141_202_12, k141_275_76, k141_77_38, k141_78_58, k141_262_73, k141_262_76, k141_45_80, k141_47_6, k141_148_2, k141_203_22, k141_270_12, k141_62_17, k141_274_55, k141_240_29, k141_240_32, k141_49_76, k141_197_132, k141_74_66, k141_92_30, k141_119_54, k141_202_17, k141_155_47, k141_275_8, k141_275_7, k141_242_13, k141_275_72, k141_47_81, k141_52_35, k141_261_49, k141_261_52, k141_261_48, k141_92_28, k141_262_88, k141_262_89, k141_103_32, k141_155_3, k141_274_47, k141_62_22, k141_156_168, k141_165_28, k141_74_51, k141_36_46, k141_36_44, k141_36_45, k141_45_122, k141_74_28, k141_156_97, k141_23_32, k141_235_6, k141_197_25, k141_237_45, k141_145_17, k141_52_80, k141_237_8, k141_237_11, k141_108_6, k141_45_81, k141_52_120, k141_197_111, k141_230_4, k141_262_62, k141_64_14, k141_156_154, k141_210_24, k141_47_8, k141_237_3, k141_43_3, k141_73_17, k141_5_9, k141_262_77, k141_74_4, k141_210_4, k141_52_107, k141_155_43, k141_184_2, k141_115_39, k141_238_13, k141_273_72, k141_87_13, k141_35_35, k141_208_81, k141_249_19, k141_261_22, k141_275_23, k141_207_12, k141_156_75, k141_64_5, k141_64_7, k141_238_12, k141_270_60, k141_48_6, k141_74_56, k141_275_78, k141_48_7, k141_92_19, k141_64_4, k141_148_3, k141_78_90, k141_77_10, k141_275_129, k141_222_2, k141_52_31, k141_74_18, k141_155_44, k141_156_169, k141_240_42, k141_261_63, k141_274_51, k141_49_47, k141_197_145, k141_272_81, k141_77_41, k141_92_20, k141_119_29, k141_156_37, k141_132_4, k141_77_42, k141_273_48, k141_156_43, k141_210_22, k141_273_50, k141_74_5, k141_74_3, k141_45_44, k141_115_12, k141_43_17, k141_43_18, k141_237_23, k141_92_41, k141_145_13, k141_92_34, k141_222_3, k141_261_62, k141_272_80, k141_152_18, k141_226_3, k141_108_5, k141_92_27, k141_215_3, k141_155_51, k141_274_45, k141_275_10, k141_275_9, k141_227_80, k141_210_23, k141_47_7, k141_221_35, k141_221_34, k141_210_25